Cardiolipin Biosynthesis CL(22:5(7Z,10Z,13Z,16Z,19Z)/18:2(9Z,12Z)/18:2(9Z,12Z)/18:1(9Z)) (SMP0072521, PW073537)

Organism: Mus musculus
Category: Metabolic

Reactions and transport:
1. NADH + Dihydroxyacetone phosphate + Hydrogen Ion => NAD + Glycerol 3-phosphate; catalyst: Glycerol-3-phosphate dehydrogenase [NAD(+)], cytoplasmic (Gpd1)
2. Clupanodonoyl-CoA + Glycerol 3-phosphate => Coenzyme A + LPA(22:5(7Z,10Z,13Z,16Z,19Z)/0:0); catalyst: Glycerol-3-phosphate acyltransferase 1, mitochondrial (Gpam)
3. Linoleoyl-CoA + LPA(22:5(7Z,10Z,13Z,16Z,19Z)/0:0) => PA(22:5(7Z,10Z,13Z,16Z,19Z)/18:2(9Z,12Z)) + Coenzyme A; catalyst: 1-acyl-sn-glycerol-3-phosphate acyltransferase epsilon (Agpat5)
4. Transport: PA(22:5(7Z,10Z,13Z,16Z,19Z)/18:2(9Z,12Z)) [Mitochondrial Outer Membrane] => PA(22:5(7Z,10Z,13Z,16Z,19Z)/18:2(9Z,12Z)) [Mitochondrial Inner Membrane]
5. PA(22:5(7Z,10Z,13Z,16Z,19Z)/18:2(9Z,12Z)) + Cytidine triphosphate => CDP-DG(22:5(7Z,10Z,13Z,16Z,19Z)/18:2(9Z,12Z)) + Pyrophosphate; catalyst: Phosphatidate cytidylyltransferase 2 (Cds2); EC 2.7.7.41
6. CDP-DG(22:5(7Z,10Z,13Z,16Z,19Z)/18:2(9Z,12Z)) + Glycerol 3-phosphate => Cytidine monophosphate + PGP(22:5(7Z,10Z,13Z,16Z,19Z)/18:2(9Z,12Z)); catalyst: CDP-diacylglycerol--glycerol-3-phosphate 3-phosphatidyltransferase, mitochondrial (Pgs1); EC 2.7.8.5
7. Water + PGP(22:5(7Z,10Z,13Z,16Z,19Z)/18:2(9Z,12Z)) => Phosphate + PG(22:5(7Z,10Z,13Z,16Z,19Z)/18:2(9Z,12Z)); catalyst: Phosphatidylglycerophosphatase and protein-tyrosine phosphatase 1 (Ptpmt1)
8. CDP-DG(18:2(9Z,12Z)/18:1(9Z)) + PG(22:5(7Z,10Z,13Z,16Z,19Z)/18:2(9Z,12Z)) => Cytidine monophosphate + CL(22:5(7Z,10Z,13Z,16Z,19Z)/18:2(9Z,12Z)/18:2(9Z,12Z)/18:1(9Z)); catalyst: Cardiolipin synthase (CMP-forming) (Crls1)

Linked pathways:
Glycolysis via Dihydroxyacetone phosphate

Proteins:
Glycerol-3-phosphate acyltransferase 1, mitochondrial (Gpam, Q61586); Phosphatidylglycerophosphatase and protein-tyrosine phosphatase 1 (Ptpmt1, Q66GT5); CDP-diacylglycerol--glycerol-3-phosphate 3-phosphatidyltransferase, mitochondrial (Pgs1, Q8BHF7); Phosphatidate cytidylyltransferase 2 (Cds2, Q99L43); 1-acyl-sn-glycerol-3-phosphate acyltransferase epsilon (Agpat5, Q9D1E8); Cardiolipin synthase (CMP-forming) (Crls1, Q80ZM8); Glycerol-3-phosphate dehydrogenase [NAD(+)], cytoplasmic (Gpd1, P13707)

Metabolites:
CDP-DG(18:2(9Z,12Z)/18:1(9Z)); CDP-DG(22:5(7Z,10Z,13Z,16Z,19Z)/18:2(9Z,12Z)); CL(22:5(7Z,10Z,13Z,16Z,19Z)/18:2(9Z,12Z)/18:2(9Z,12Z)/18:1(9Z)); Clupanodonoyl-CoA; Coenzyme A; Cytidine monophosphate; Cytidine triphosphate; Dihydroxyacetone phosphate; Glycerol 3-phosphate; Hydrogen Ion; LPA(22:5(7Z,10Z,13Z,16Z,19Z)/0:0); Linoleoyl-CoA; NAD; NADH; PA(22:5(7Z,10Z,13Z,16Z,19Z)/18:2(9Z,12Z)); PG(22:5(7Z,10Z,13Z,16Z,19Z)/18:2(9Z,12Z)); PGP(22:5(7Z,10Z,13Z,16Z,19Z)/18:2(9Z,12Z)); Phosphate; Pyrophosphate; Water

Summary:
Cardiolipin (CL) is an important component of the inner mitochondrial membrane where it constitutes about 20% of the total lipid composition. It is essential for the optimal function of numerous enzymes that are involved in mitochondrial energy metabolism (Wikipedia). Cardiolipin biosynthesis occurs mainly in the mitochondria, but there also exists an alternative synthesis route for CDP-diacylglycerol that takes place in the endoplasmic reticulum. This second route may supplement this pathway. All membrane-localized enzymes are coloured dark green in the image. First, dihydroxyacetone phosphate (or glycerone phosphate) from glycolysis is used by the cytosolic enzyme glycerol-3-phosphate dehydrogenase [NAD(+)] to synthesize sn-glycerol 3-phosphate. Second, the mitochondrial outer membrane enzyme glycerol-3-phosphate acyltransferase esterifies an acyl-group to the sn-1 position of sn-glycerol 3-phosphate to form 1-acyl-sn-glycerol 3-phosphate (lysophosphatidic acid or LPA). Third, the enzyme 1-acyl-sn-glycerol-3-phosphate acyltransferase converts LPA into phosphatidic acid (PA or 1,2-diacyl-sn-glycerol 3-phosphate) by esterifying an acyl-group to the sn-2 position of the glycerol backbone. PA is then transferred to the inner mitochondrial membrane to continue cardiolipin synthesis. Fourth, magnesium-dependent phosphatidate cytidylyltransferase catalyzes the conversion of PA into CDP-diacylglycerol. Fifth, CDP-diacylglycerol--glycerol-3-phosphate 3-phosphatidyltransferase synthesizes phosphatidylglycerophosphate (PGP). Sixth, phosphatidylglycerophosphatase and protein-tyrosine phosphatase dephosphorylates PGP to form phosphatidylglycerol (PG). Last, cardiolipin synthase catalyzes the synthesis of cardiolipin by transferring a phosphatidyl group from a second CDP-diacylglycerol to PG. It requires a divalent metal cation cofactor.